Fischerella-sp-NIES-3754 (paromita98/RECONSTRUCTION-OF-GENOME-SCALE-METABOLIC-MODEL): 4-oxopentanoate degradation
Organism: an organism or community that the file does not name
21 reactions.

1. Succinyl-CoA:acetyl-CoA C-acyltransferase, EC 2.3.1.9, 2.3.1.16
   CoA + 3-Oxoadipyl-CoA -> Acetyl-CoA + Succinyl-CoA  (cytosol)
   KEGG R00829; MetaNetX MNXR94967

2. acetyl-CoA:propanoyl-CoA 2-C-acetyltransferase, EC 2.3.1.9, 2.3.1.16
   Acetyl-CoA + Propionyl-CoA <-> CoA + 2-Methylacetoacetyl-CoA  (cytosol)
   KEGG R00927; MetaNetX MNXR95195

3. butanoyl-CoA:acetyl-CoA C-butanoyltransferase, EC 2.3.1.9, 2.3.1.16
   Acetyl-CoA + Butyryl-CoA <-> CoA + 3-Oxohexanoyl-CoA  (cytosol)
   KEGG R01177; MetaNetX MNXR95196

4. Octanoyl-CoA:acetyl-CoA C-acyltransferase, EC 2.3.1.9, 2.3.1.16
   Acetyl-CoA + Octanoyl-CoA <-> CoA + 3-Oxodecanoyl-CoA  (cytosol)
   KEGG R03778; MetaNetX MNXR95198

5. myristoyl-CoA:acetylCoA C-myristoyltransferase, EC 2.3.1.9, 2.3.1.16
   Acetyl-CoA + Myristoyl-CoA <-> CoA + 3-Oxopalmitoyl-CoA  (cytosol)
   KEGG R03991; MetaNetX MNXR95203

6. Decanoyl-CoA:acetyl-CoA C-acyltransferase, EC 2.3.1.9, 2.3.1.16
   Acetyl-CoA + Decanoyl-CoA <-> CoA + 3-Oxododecanoyl-CoA  (cytosol)
   KEGG R04742; MetaNetX MNXR95200

7. Hexanoyl-CoA:acetyl-CoA C-acyltransferase, EC 2.3.1.9, 2.3.1.16
   Acetyl-CoA + Hexanoyl-CoA <-> CoA + 3-Oxooctanoyl-CoA  (cytosol)
   KEGG R04747; MetaNetX MNXR109092

8. rxn03796, EC 2.3.1.9, 2.3.1.16
   CoA + Benzoyl acetyl-CoA <-> H+ + Acetyl-CoA + Benzoyl-CoA  (cytosol)
   KEGG R05506; MetaNetX MNXR109642

9. Acyl-CoA:acetyl-CoA C-acyltransferase, EC 2.3.1.9, 2.3.1.16
   Acetyl-CoA + Acyl-CoA <-> CoA + 3-Oxoacyl-CoA  (cytosol)
   KEGG R00391; MetaNetX MNXR100928

10. Lauroyl-CoA:acetyl-CoA C-acyltransferase, EC 2.3.1.9, 2.3.1.16
   Acetyl-CoA + Lauroyl-CoA <-> CoA + 3-Oxotetradecanoyl-CoA  (cytosol)
   KEGG R03858; MetaNetX MNXR95201

11. rxn07681, EC 2.3.1.9, 2.3.1.16
   Acetyl-CoA + OPC6-CoA <-> CoA + 3-Oxo-OPC8-CoA  (cytosol)
   KEGG R07891; MetaNetX MNXR111474

12. rxn07685, EC 2.3.1.9, 2.3.1.16
   Acetyl-CoA + OPC4-CoA <-> CoA + 3-Oxo-OPC6-CoA  (cytosol)
   KEGG R07895; MetaNetX MNXR111478

13. rxn07689, EC 2.3.1.9, 2.3.1.16
   Acetyl-CoA + (+)-7-Isojasmonic acid CoA <-> CoA + 3-Oxo-OPC4-CoA  (cytosol)
   KEGG R07899; MetaNetX MNXR111482

14. rxn07727, EC 2.3.1.9, 2.3.1.16
   Acetyl-CoA + (4Z,7Z,10Z,13Z,16Z,19Z)-Docosahexaenoyl-CoA <-> CoA + (6Z,9Z,12Z,15Z,18Z,21Z)-3-Oxotetracosahexa-6,9,12,15,18,21-enoyl-CoA  (cytosol)
   KEGG R07937; MetaNetX MNXR111520

15. rxn07743, EC 2.3.1.9, 2.3.1.16
   Acetyl-CoA + (4Z,7Z,10Z,13Z,16Z)-Docosapentaenoyl-CoA <-> CoA + (6Z,9Z,12Z,15Z,18Z)-3-Oxotetracosapenta-6,9,12,15,18-enoyl-CoA  (cytosol)
   KEGG R07953; MetaNetX MNXR111536

16. 7-methyl-3-oxo-6-octenoyl-CoA:acetyl-CoA C-acyltransferase, EC 2.3.1.9, 2.3.1.16
   CoA + 7-Methyl-3-oxo-6-octenoyl-CoA <-> Acetyl-CoA + 5-Methylhex-4-enoyl-CoA  (cytosol)
   KEGG R08091; MetaNetX MNXR111670

17. 3-methylcrotonyl-CoA:acetyl-CoA C-acyltransferase, EC 2.3.1.9, 2.3.1.16
   CoA + 5-Methyl-3-oxo-4-hexenoyl-CoA <-> H+ + Acetyl-CoA + Dimethylacryloyl-CoA  (cytosol)
   KEGG R08095; MetaNetX MNXR111674

18. Butanoate:CoA ligase (AMP-forming), EC 6.2.1.3
   ATP + CoA + Butyrate -> PPi + H+ + AMP + Butyryl-CoA  (cytosol)
   KEGG R01176; MetaNetX MNXR106852

19. acetyl-CoA C-acyltransferase, putative / 3-ketoacyl-CoA thiolase, putative, EC 2.3.1.9, 2.3.1.16
   CoA + 3alpha,7alpha-Dihydroxy-5beta-24-oxocholestanoyl-CoA -> Propionyl-CoA + Chenodeoxyglycocholoyl-CoA  (cytosol)

20. (S)-3-Hydroxybutanoyl-CoA:NADP+ oxidoreductase, EC 1.1.1.157
   2 H+ + NADPH + Acetoacetyl-CoA -> NADP + 3-Hydroxybutanoyl-CoA  (cytosol)
   KEGG R05576; MetaNetX MNXR109694

21. 3-ketoacyl-CoA thiolase, EC 2.3.1.9, 2.3.1.16
   CoA + 3-Oxostearoyl-CoA -> H+ + Acetyl-CoA + Palmitoyl-CoA  (cytosol)